Listeria_monocytogenes_4a_L99 (opencobra/cobratoolbox): Glycerophospholipid metabolism (part 2 of 2)
Organism: Listeria monocytogenes
164 reactions and 19 genes.

- UDPglucose + Monoglucosyl-1,2 dianteisoheptadecanoylglycerol <-> H+ + UDP + Diglucosyl-1,2 dianteisoheptadecanoylglycerol in the cytosol. anteisoheptadecanoyl-UDP-glucosyltransferase (diglucosyl), no gene assigned.
- ATP + 1,2-Dianteisoheptadecanoyl-sn-glycerol -> H+ + ADP + 1,2-dianteisoheptadecanoyl-sn-glycerol 3-phosphate (14-methyl-hexadecanoyl, anteiso-C17) in the cytosol. anteisoheptadecanoyl-Diacylglycerol kinase, encoded by 565047.3.peg.1541.
- H+ + fa1coa,Iso-C14:0 CoA Isotetradecanoyl-CoA + Glycerol 3-phosphate -> CoA + 1-isotetradecanoyl-sn-glycerol 3-phosphate (12-methyl-tridecanoyl, iso-C14) in the cytosol. isotetradecanoyl-glycerol-3-phosphate O-acyltransferase, encoded by 565047.3.peg.1356 and (565047.3.peg.1891 or 565047.3.peg.1892).
- fa1coa,Iso-C14:0 CoA Isotetradecanoyl-CoA + 1-isotetradecanoyl-sn-glycerol 3-phosphate (12-methyl-tridecanoyl, iso-C14) -> H+ + CoA + 1,2-diisotetradecanoyl-sn-glycerol 3-phosphate (12-methyl-tridecanoyl, iso-C14) in the cytosol. isotetradecanoyl-1-acylglycerol-3-phosphate O-acyltransferase, encoded by 565047.3.peg.1729.
- H+ + 1,2-diisotetradecanoyl-sn-glycerol 3-phosphate (12-methyl-tridecanoyl, iso-C14) + CTP -> Diphosphate + CDP-1,2-diisotetradecanoylglycerol (12-methyl-tridecanoyl, iso-C14) in the cytosol. isotetradecanoyl-phosphatidate cytidylyltransferase, encoded by 565047.3.peg.1393.
- CDP-1,2-diisotetradecanoylglycerol (12-methyl-tridecanoyl, iso-C14) + Glycerol 3-phosphate -> H+ + CMP + Phosphatidylglycerophosphate (12-methyltridecanoyl, iso-C14) in the cytosol. isotetradecanoyl-CDPdiacylglycerolsn-glycerol-3-phosphate 3-phosphatidyltransferase, encoded by 565047.3.peg.1473.
- H+ + fa3coa,Iso-C15:0 CoA Isopentadecanoyl-CoA + Glycerol 3-phosphate -> CoA + 1-isopentadecanoyl-sn-glycerol 3-phosphate (13-methyl-tetradecanoyl, iso-C15) in the cytosol. isopentadecanoyl-glycerol-3-phosphate O-acyltransferase, encoded by 565047.3.peg.1356 and (565047.3.peg.1891 or 565047.3.peg.1892).
- fa3coa,Iso-C15:0 CoA Isopentadecanoyl-CoA + 1-isopentadecanoyl-sn-glycerol 3-phosphate (13-methyl-tetradecanoyl, iso-C15) -> H+ + CoA + 1,2-diisopentadecanoyl-sn-glycerol 3-phosphate (13-methyl-tetradecanoyl, iso-C15) in the cytosol. isopentadecanoyl-1-acylglycerol-3-phosphate O-acyltransferase, encoded by 565047.3.peg.1729.
- H+ + 1,2-diisopentadecanoyl-sn-glycerol 3-phosphate (13-methyl-tetradecanoyl, iso-C15) + CTP -> Diphosphate + CDP-1,2-diisopentadecanoylglycerol (13-methyl-tetradecanoyl, iso-C15) in the cytosol. isopentadecanoyl-phosphatidate cytidylyltransferase, encoded by 565047.3.peg.1393.
- CDP-1,2-diisopentadecanoylglycerol (13-methyl-tetradecanoyl, iso-C15) + Glycerol 3-phosphate -> H+ + CMP + Phosphatidylglycerophosphate (13-methyltetradecanoyl, iso-C15) in the cytosol. isopentadecanoyl-CDPdiacylglycerolsn-glycerol-3-phosphate 3-phosphatidyltransferase, encoded by 565047.3.peg.1473.
- H+ + fa6coa,Iso-C16:0 CoA Isohexadecanoyl-CoA + Glycerol 3-phosphate -> CoA + 1-isohexadecanoyl-sn-glycerol 3-phosphate (14-methyl-pentadecanoyl, iso-C16) in the cytosol. isohexadecanoyl-glycerol-3-phosphate O-acyltransferase, encoded by 565047.3.peg.1356 and (565047.3.peg.1891 or 565047.3.peg.1892).
- fa6coa,Iso-C16:0 CoA Isohexadecanoyl-CoA + 1-isohexadecanoyl-sn-glycerol 3-phosphate (14-methyl-pentadecanoyl, iso-C16) -> H+ + CoA + 1,2-diisohexadecanoyl-sn-glycerol 3-phosphate (14-methyl-pentadecanoyl, iso-C16) in the cytosol. isohexadecanoyl-1-acylglycerol-3-phosphate O-acyltransferase, encoded by 565047.3.peg.1729.
- H+ + 1,2-diisohexadecanoyl-sn-glycerol 3-phosphate (14-methyl-pentadecanoyl, iso-C16) + CTP -> Diphosphate + CDP-1,2-diisohexadecanoylglycerol (14-methyl-pentadecanoyl, iso-C16) in the cytosol. isohexadecanoyl-phosphatidate cytidylyltransferase, encoded by 565047.3.peg.1393.
- CDP-1,2-diisohexadecanoylglycerol (14-methyl-pentadecanoyl, iso-C16) + Glycerol 3-phosphate -> H+ + CMP + Phosphatidylglycerophosphate (14-methylpentadecanoyl, iso-C16) in the cytosol. isohexadecanoyl-CDPdiacylglycerolsn-glycerol-3-phosphate 3-phosphatidyltransferase, encoded by 565047.3.peg.1473.
- fa11coa, Iso-C17:0 CoA Isoheptadecanoyl-CoA + Glycerol 3-phosphate -> CoA + 1-isoheptadecanoyl-sn-glycerol 3-phosphate (15-methyl-hexadecanoyl, iso-C17) in the cytosol. isoheptadecanoyl-glycerol-3-phosphate O-acyltransferase, encoded by 565047.3.peg.1356 and (565047.3.peg.1891 or 565047.3.peg.1892).
- fa11coa, Iso-C17:0 CoA Isoheptadecanoyl-CoA + 1-isoheptadecanoyl-sn-glycerol 3-phosphate (15-methyl-hexadecanoyl, iso-C17) -> CoA + 1,2-diisoheptadecanoyl-sn-glycerol 3-phosphate (15-methyl-hexadecanoyl, iso-C17) in the cytosol. isoheptadecanoyl-1-acylglycerol-3-phosphate O-acyltransferase, encoded by 565047.3.peg.1729.
- H+ + 1,2-diisoheptadecanoyl-sn-glycerol 3-phosphate (15-methyl-hexadecanoyl, iso-C17) + CTP -> Diphosphate + CDP-1,2-diisoheptadecanoylglycerol (15-methyl-hexadecanoyl, iso-C17) in the cytosol. isoheptadecanoyl-phosphatidate cytidylyltransferase, encoded by 565047.3.peg.1393.
- CDP-1,2-diisoheptadecanoylglycerol (15-methyl-hexadecanoyl, iso-C17) + Glycerol 3-phosphate -> H+ + CMP + Phosphatidylglycerophosphate (15-methyl-hexadecanoyl, iso-C17) in the cytosol. isoheptadecanoyl-CDPdiacylglycerolsn-glycerol-3-phosphate 3-phosphatidyltransferase, encoded by 565047.3.peg.1473.
- H2O + Phosphatidylglycerophosphate (15-methyl-hexadecanoyl, iso-C17) -> phosphate + Phosphatidylglycerol (15-methyl-hexadecanoyl, iso-C17) in the cytosol. isoheptadecanoyl-Phosphatidylglycerophosphate phosphohydrolase, no gene assigned.
- CDP-1,2-diisoheptadecanoylglycerol (15-methyl-hexadecanoyl, iso-C17) + L-serine -> H+ + CMP + Phosphatidylserine (15-methyl-hexadecanoyl, iso-C17) in the cytosol. isoheptadecanoyl-CDPdiacylglycerol-serine O-phosphatidyltransferase, no gene assigned.
- H+ + Phosphatidylserine (15-methyl-hexadecanoyl, iso-C17) -> CO2 + Phosphatidylethanolamine (15-methyl-hexadecanoyl, iso-C17) in the cytosol. isoheptadecanoyl-phosphatidylserine decarboxylase, no gene assigned.
- H2O + 1,2-diisoheptadecanoyl-sn-glycerol 3-phosphate (15-methyl-hexadecanoyl, iso-C17) -> phosphate + 1,2-Diisoheptadecanoyl-sn-glycerol in the cytosol. isoheptadecanoyl-phosphatidic acid phosphatase, no gene assigned.
- ATP + 1,2-Diisoheptadecanoyl-sn-glycerol -> H+ + ADP + 1,2-diisoheptadecanoyl-sn-glycerol 3-phosphate (15-methyl-hexadecanoyl, iso-C17) in the cytosol. isoheptadecanoyl-Diacylglycerol kinase, encoded by 565047.3.peg.1541.
- H+ + CTP + Glycerol 3-phosphate -> Diphosphate + CDPglycerol in the cytosol. glycerol-3-phosphate cytidylyltransferase (EC 2.7.7.39), encoded by 565047.3.peg.1106.
- NAD+ + Glycerol 3-phosphate <-> H+ + NADH + Dihydroxyacetone phosphate in the cytosol. glycerol-3-phosphate dehydrogenase (NAD) (EC 1.1.1.8, 1.1.1.94), encoded by 565047.3.peg.2019.
- NADP+ + Glycerol 3-phosphate <-> H+ + NADPH + Dihydroxyacetone phosphate in the cytosol. glycerol-3-phosphate dehydrogenase (NADP) (EC 1.1.1.94), encoded by 565047.3.peg.2019.
- Ubiquinone-8 + Glycerol 3-phosphate -> Ubiquinol-8 + Dihydroxyacetone phosphate in the cytosol. glycerol-3-phosphate dehydrogenase (ubiquinone-8), encoded by 565047.3.peg.1368.
- Menaquinone 8 + Glycerol 3-phosphate -> Menaquinol 8 + Dihydroxyacetone phosphate in the cytosol. glycerol-3-phosphate dehydrogenase (menaquinone-8), encoded by 565047.3.peg.1368.
- 2-Demethylmenaquinone 8 + Glycerol 3-phosphate -> Dihydroxyacetone phosphate + 2-Demethylmenaquinol 8 in the cytosol. glycerol-3-phosphate dehydrogenase (demethylmenaquinone-8) (EC 1.1.99.5), encoded by 565047.3.peg.1368.
- FAD + Glycerol 3-phosphate -> FADH2 + Dihydroxyacetone phosphate in the cytosol. glycerol 3 phosphate dehydrogenase FAD irreversible, encoded by 565047.3.peg.1368.
- CDP-1,2-dioctadecanoylglycerol + L-serine -> H+ + CMP + phosphatidylserine (dioctadecanoyl, n-C18:0) in the cytosol. Phosphatidylserine syntase (n-C18:0) (EC 2.7.8.8), no gene assigned.
- H+ + phosphatidylserine (dioctadecanoyl, n-C18:0) -> CO2 + phosphatidylethanolamine (dioctadecanoyl, n-C18:0) in the cytosol. Phosphatidylserine decarboxylase (n-C18:0) (EC 4.1.1.65), no gene assigned.
- H2O + Acetyl-CoA + 2,3,4,5-Tetrahydrodipicolinate <-> CoA + N Acetyl L 2 amino 6 oxopimelate in the cytosol. apolipoprotein N acyl transferase, encoded by 565047.3.peg.1038.
- ATP + 1,2-Diacyl-sn-glycerol (didodecanoyl, n-C12:0) -> H+ + ADP + 1,2-didodecanoyl-sn-glycerol 3-phosphate in the cytosol. diacylglycerol kinase (n-C12:0), encoded by 565047.3.peg.1541.
- ATP + 1,2-Diacyl-sn-glycerol (ditetradecanoyl, n-C14:0) -> H+ + ADP + 1,2-ditetradecanoyl-sn-glycerol 3-phosphate in the cytosol. diacylglycerol kinase (n-C14:0), encoded by 565047.3.peg.1541.
- ATP + 1,2-Diacyl-sn-glycerol (ditetradec-7-enoyl, n-C14:1) -> H+ + ADP + 1,2-ditetradec-7-enoyl-sn-glycerol 3-phosphate in the cytosol. diacylglycerol kinase (n-C14:1), encoded by 565047.3.peg.1541.
- ATP + 1,2-Diacyl-sn-glycerol (dihexadecanoyl, n-C16:0) -> H+ + ADP + 1,2-dihexadecanoyl-sn-glycerol 3-phosphate in the cytosol. diacylglycerol kinase (n-C16:0) (EC 2.7.1.107), encoded by 565047.3.peg.1541.
- ATP + 1,2-Diacyl-sn-glycerol (dihexadec-9-enoyl, n-C16:1) -> H+ + ADP + 1,2-dihexadec-9-enoyl-sn-glycerol 3-phosphate in the cytosol. diacylglycerol kinase (n-C16:1), encoded by 565047.3.peg.1541.
- ATP + 1,2-Diacyl-sn-glycerol (dioctadec-11-enoyl, n-C18:1) -> H+ + ADP + 1,2-dioctadec-11-enoyl-sn-glycerol 3-phosphate in the cytosol. diacylglycerol kinase (n-C18:1), encoded by 565047.3.peg.1541.
- H2O + sn-Glycero-3-phosphocholine -> H+ + Choline + Glycerol 3-phosphate in the cytosol. Glycerophosphodiester phosphodiesterase (Glycerophosphocholine) (EC 3.1.4.2, 3.1.4.46), encoded by 565047.3.peg.639 or 565047.3.peg.1367.
- ATP + 1,2-Dianteisopentadecanoyl-sn-glycerol -> H+ + ADP + 1,2-dianteisopentadecanoyl-sn-glycerol 3-phosphate (12-methyl-tetradecanoyl, anteiso-C15) in the cytosol. anteisopentadecanoyl-Diacylglycerol kinase, encoded by 565047.3.peg.1541.
- ATP + 1,2-Diisohexadecanoyl-sn-glycerol -> H+ + ADP + 1,2-diisohexadecanoyl-sn-glycerol 3-phosphate (14-methyl-pentadecanoyl, iso-C16) in the cytosol. isohexadecanoyl-Diacylglycerol kinase, encoded by 565047.3.peg.1541.
- ATP + 1,2-Diisopentadecanoyl-sn-glycerol -> H+ + ADP + 1,2-diisopentadecanoyl-sn-glycerol 3-phosphate (13-methyl-tetradecanoyl, iso-C15) in the cytosol. isopentadecanoyl-Diacylglycerol kinase, encoded by 565047.3.peg.1541.
- ATP + 1,2-Diisotetradecanoyl-sn-glycerol -> H+ + ADP + 1,2-diisotetradecanoyl-sn-glycerol 3-phosphate (12-methyl-tridecanoyl, iso-C14) in the cytosol. isotetradecanoyl-Diacylglycerol kinase, encoded by 565047.3.peg.1541.
- H2O + 1-Acyl-sn-glycero-3-phosphoethanolamine (n-C12:0) -> H+ + laurate + sn-Glycero-3-phosphoethanolamine in the cytosol. Lysophospholipase L1 (2-acylglycerophosphoethanolamine, n-C12:0), encoded by 565047.3.peg.1332.
- H2O + sn-Glycero-3-phosphoethanolamine -> H+ + Ethanolamine + Glycerol 3-phosphate in the cytosol. Glycerophosphodiester phosphodiesterase (Glycerophosphoethanolamine) (EC 3.1.4.2, 3.1.4.46), encoded by 565047.3.peg.639 or 565047.3.peg.1367.
- H2O + 1-Acyl-sn-glycero-3-phosphoethanolamine (n-C14:0) -> H+ + tetradecanoate (n-C14:0) + sn-Glycero-3-phosphoethanolamine in the cytosol. Lysophospholipase L1 (2-acylglycerophosphoethanolamine, n-C14:0), encoded by 565047.3.peg.1332.
- H2O + 1-Acyl-sn-glycero-3-phosphoethanolamine (n-C14:1) -> H+ + sn-Glycero-3-phosphoethanolamine + tetradecenoate (n-C14:1) in the cytosol. Lysophospholipase L1 (2-acylglycerophosphoethanolamine, n-C14:1), encoded by 565047.3.peg.1332.
- H2O + 1-Acyl-sn-glycero-3-phosphoethanolamine (n-C16:0) -> H+ + Hexadecanoate (n-C16:0) + sn-Glycero-3-phosphoethanolamine in the cytosol. Lysophospholipase L1 (2-acylglycerophosphoethanolamine, n-C16:0), encoded by 565047.3.peg.1332.
- H2O + 1-Acyl-sn-glycero-3-phosphoethanolamine (n-C16:1) -> H+ + Hexadecenoate (n-C16:1) + sn-Glycero-3-phosphoethanolamine in the cytosol. Lysophospholipase L1 (2-acylglycerophosphoethanolamine, n-C16:1), encoded by 565047.3.peg.1332.
- H2O + 1-Acyl-sn-glycero-3-phosphoethanolamine (n-C18:0) -> H+ + octadecanoate (n-C18:0) + sn-Glycero-3-phosphoethanolamine in the cytosol. Lysophospholipase L1 (2-acylglycerophosphoethanolamine, n-C18:0), encoded by 565047.3.peg.1332.
- H2O + 1-Acyl-sn-glycero-3-phosphoethanolamine (n-C18:1) -> H+ + octadecenoate (n-C18:1) + sn-Glycero-3-phosphoethanolamine in the cytosol. Lysophospholipase L1 (2-acylglycerophosphoethanolamine, n-C18:1), encoded by 565047.3.peg.1332.
- H2O + 1-Acyl-sn-glycero-3-phosphoglycerol (n-C12:0) -> H+ + laurate + Glycerophosphoglycerol in the cytosol. Lysophospholipase L1 (2-acylglycerophosphoglycerol, n-C12:0), encoded by 565047.3.peg.1332.
- H2O + Glycerophosphoglycerol -> H+ + Glycerol + Glycerol 3-phosphate in the cytosol. Glycerophosphodiester phosphodiesterase (Glycerophosphoglycerol) (EC 3.1.4.46), encoded by 565047.3.peg.639 or 565047.3.peg.1367.
- H2O + 1-Acyl-sn-glycero-3-phosphoglycerol (n-C14:0) -> H+ + tetradecanoate (n-C14:0) + Glycerophosphoglycerol in the cytosol. Lysophospholipase L1 (2-acylglycerophosphoglycerol, n-C14:0), encoded by 565047.3.peg.1332.
- H2O + 1-Acyl-sn-glycero-3-phosphoglycerol (n-C14:1) -> H+ + Glycerophosphoglycerol + tetradecenoate (n-C14:1) in the cytosol. Lysophospholipase L1 (2-acylglycerophosphoglycerol, n-C14:1), encoded by 565047.3.peg.1332.
- H2O + 1-Acyl-sn-glycero-3-phosphoglycerol (n-C16:0) -> H+ + Hexadecanoate (n-C16:0) + Glycerophosphoglycerol in the cytosol. Lysophospholipase L1 (2-acylglycerophosphoglycerol, n-C16:0), encoded by 565047.3.peg.1332.
- H2O + 1-Acyl-sn-glycero-3-phosphoglycerol (n-C16:1) -> H+ + Hexadecenoate (n-C16:1) + Glycerophosphoglycerol in the cytosol. Lysophospholipase L1 (2-acylglycerophosphoglycerol, n-C16:1), encoded by 565047.3.peg.1332.
- H2O + 1-Acyl-sn-glycero-3-phosphoglycerol (n-C18:0) -> H+ + octadecanoate (n-C18:0) + Glycerophosphoglycerol in the cytosol. Lysophospholipase L1 (2-acylglycerophosphoglycerol, n-C18:0), encoded by 565047.3.peg.1332.
- H2O + 1-Acyl-sn-glycero-3-phosphoglycerol (n-C18:1) -> H+ + octadecenoate (n-C18:1) + Glycerophosphoglycerol in the cytosol. Lysophospholipase L1 (2-acylglycerophosphoglycerol, n-C18:1), encoded by 565047.3.peg.1332.
- H2O + 2-dodecanoyl-sn-glycerol 3-phosphate -> 2 H+ + laurate + Glycerol 3-phosphate in the cytosol. Lysophospholipase L2 (2-acylglycerophosphotidate, n-C12:0) (EC 3.1.1.5), encoded by 565047.3.peg.1332.
- H2O + 2-tetradecanoyl-sn-glycerol 3-phosphate -> 2 H+ + tetradecanoate (n-C14:0) + Glycerol 3-phosphate in the cytosol. Lysophospholipase L2 (2-acylglycerophosphotidate, n-C14:0) (EC 3.1.1.5), encoded by 565047.3.peg.1332.
- H2O + 2-tetradec-7-enoyl-sn-glycerol 3-phosphate -> 2 H+ + Glycerol 3-phosphate + tetradecenoate (n-C14:1) in the cytosol. Lysophospholipase L2 (2-acylglycerophosphotidate, n-C14:1) (EC 3.1.1.5), encoded by 565047.3.peg.1332.
- H2O + 2-hexadecanoyl-sn-glycerol 3-phosphate -> 2 H+ + Hexadecanoate (n-C16:0) + Glycerol 3-phosphate in the cytosol. Lysophospholipase L2 (2-acylglycerophosphotidate, n-C16:0) (EC 3.1.1.5), encoded by 565047.3.peg.1332.
- H2O + 2-hexadec-9-enoyl-sn-glycerol 3-phosphate -> 2 H+ + Hexadecenoate (n-C16:1) + Glycerol 3-phosphate in the cytosol. Lysophospholipase L2 (2-acylglycerophosphotidate, n-C16:1), encoded by 565047.3.peg.1332.
- H2O + 2-octadecanoyl-sn-glycerol 3-phosphate -> 2 H+ + octadecanoate (n-C18:0) + Glycerol 3-phosphate in the cytosol. Lysophospholipase L2 (2-acylglycerophosphotidate, n-C18:0) (EC 3.1.1.5), encoded by 565047.3.peg.1332.
- H2O + 2-octadec-11-enoyl-sn-glycerol 3-phosphate -> 2 H+ + octadecenoate (n-C18:1) + Glycerol 3-phosphate in the cytosol. Lysophospholipase L2 (2-acylglycerophosphotidate, n-C18:1), encoded by 565047.3.peg.1332.
- H2O + 2-Acyl-sn-glycero-3-phosphoethanolamine (n-C12:0) -> H+ + laurate + sn-Glycero-3-phosphoethanolamine in the cytosol. Lysophospholipase L2 (2-acylglycerophosphoethanolamine, n-C12:0), encoded by 565047.3.peg.1332.
- H2O + 2-Acyl-sn-glycero-3-phosphoethanolamine (n-C14:0) -> H+ + tetradecanoate (n-C14:0) + sn-Glycero-3-phosphoethanolamine in the cytosol. Lysophospholipase L2 (2-acylglycerophosphoethanolamine, n-C14:0), encoded by 565047.3.peg.1332.
- H2O + 2-Acyl-sn-glycero-3-phosphoethanolamine (n-C14:1) -> H+ + sn-Glycero-3-phosphoethanolamine + tetradecenoate (n-C14:1) in the cytosol. Lysophospholipase L2 (2-acylglycerophosphoethanolamine, n-C14:1), encoded by 565047.3.peg.1332.
- H2O + 2-Acyl-sn-glycero-3-phosphoethanolamine (n-C16:0) -> H+ + Hexadecanoate (n-C16:0) + sn-Glycero-3-phosphoethanolamine in the cytosol. Lysophospholipase L2 (2-acylglycerophosphoethanolamine, n-C16:0) (EC 3.1.1.5), encoded by 565047.3.peg.1332.
- H2O + 2-Acyl-sn-glycero-3-phosphoethanolamine (n-C16:1) -> H+ + Hexadecenoate (n-C16:1) + sn-Glycero-3-phosphoethanolamine in the cytosol. Lysophospholipase L2 (2-acylglycerophosphoethanolamine, n-C16:1), encoded by 565047.3.peg.1332.
- H2O + 2-Acyl-sn-glycero-3-phosphoethanolamine (n-C18:0) -> H+ + octadecanoate (n-C18:0) + sn-Glycero-3-phosphoethanolamine in the cytosol. Lysophospholipase L2 (2-acylglycerophosphoethanolamine, n-C18:0) (EC 3.1.1.5), encoded by 565047.3.peg.1332.
- H2O + 2-Acyl-sn-glycero-3-phosphoethanolamine (n-C18:1) -> H+ + octadecenoate (n-C18:1) + sn-Glycero-3-phosphoethanolamine in the cytosol. Lysophospholipase L2 (2-acylglycerophosphoethanolamine, n-C18:1), encoded by 565047.3.peg.1332.
- H2O + 2-Acyl-sn-glycero-3-phosphoglycerol (n-C12:0) -> H+ + laurate + Glycerophosphoglycerol in the cytosol. Lysophospholipase L2 (2-acylglycerophosphoglycerol, n-C12:0), encoded by 565047.3.peg.1332.
- H2O + 2-Acyl-sn-glycero-3-phosphoglycerol (n-C14:0) -> H+ + tetradecanoate (n-C14:0) + Glycerophosphoglycerol in the cytosol. Lysophospholipase L2 (2-acylglycerophosphoglycerol, n-C14:0), encoded by 565047.3.peg.1332.
- H2O + 2-Acyl-sn-glycero-3-phosphoglycerol (n-C14:1) -> H+ + Glycerophosphoglycerol + tetradecenoate (n-C14:1) in the cytosol. Lysophospholipase L2 (2-acylglycerophosphoglycerol, n-C14:1), encoded by 565047.3.peg.1332.
- H2O + 2-Acyl-sn-glycero-3-phosphoglycerol (n-C16:0) -> H+ + Hexadecanoate (n-C16:0) + Glycerophosphoglycerol in the cytosol. Lysophospholipase L2 (2-acylglycerophosphoglycerol, n-C16:0), encoded by 565047.3.peg.1332.
- H2O + 2-Acyl-sn-glycero-3-phosphoglycerol (n-C16:1) -> H+ + Hexadecenoate (n-C16:1) + Glycerophosphoglycerol in the cytosol. Lysophospholipase L2 (2-acylglycerophosphoglycerol, n-C16:1), encoded by 565047.3.peg.1332.
- H2O + 2-Acyl-sn-glycero-3-phosphoglycerol (n-C18:0) -> H+ + octadecanoate (n-C18:0) + Glycerophosphoglycerol in the cytosol. Lysophospholipase L2 (2-acylglycerophosphoglycerol, n-C18:0), encoded by 565047.3.peg.1332.
- H2O + 2-Acyl-sn-glycero-3-phosphoglycerol (n-C18:1) -> H+ + octadecenoate (n-C18:1) + Glycerophosphoglycerol in the cytosol. Lysophospholipase L2 (2-acylglycerophosphoglycerol, n-C18:1), encoded by 565047.3.peg.1332.